EMBL GEMs Inquilinus limosus DSM 16000: Pyrimidine metabolism
Organism: Inquilinus limosus DSM 16000
4 reactions and 3 genes.
The model file names no subsystems; reactions are grouped by the subsystem or pathway that their identifiers have in BiGG, VMH, KEGG or MetaCyc, so a group may be only a fragment of its pathway.

1. DCTP deaminase (DCTPD2), EC 3.5.4.13
   CTP + H+ + H2O => Ammonium + UTP  (cytosol)
   Genes: WP_026870693.1

2. ITP:cytidine 5'-phosphotransferase (ITCY), EC 2.7.1.48
   Cytidine + ITP => CMP + H+ + IDP  (cytosol)
   Genes: WP_026871273.1

3. Thymidylate synthase (FAD dependent) (TMDS3), EC 2.1.1.148
   DUMP + H+ + 5,10-Methylenetetrahydrofolate + NADPH => DTMP + NADP+ + 5,6,7,8-Tetrahydrofolate  (cytosol)
   Genes: WP_026873528.1

4. Uridine kinase (ITP:Uridine) (URIK3), EC 2.7.1.48
   ITP + Uridine => H+ + IDP + UMP  (cytosol)
   Genes: WP_026871273.1